AGORA2 Escherichia coli P0298942 3: Plant polysaccharide degradation
Organism: Escherichia coli P0298942 3
3 reactions and 1 gene.

1. a-galactosidase (melibiose) (GALS3), EC 3.2.1.22
   H2O + Melibiose -> D-Galactose + D-glucose  (cytosol)
   Genes: ECP02989423_RS23250

2. a-galactosidase (stachyose) (STYSGH), EC 3.2.1.22
   H2O + Stachyose <-> D-Galactose + Raffinose  (cytosol)
   Genes: ECP02989423_RS23250

3. Raffinose galactohydrolase (RAFGH), EC 3.2.1.22
   H2O + Raffinose -> D-Galactose + Sucrose  (cytosol)
   Genes: ECP02989423_RS23250